Tetrahydrobiopterin metabolism in Streptococcus mutans 4SM1
Subsystem of AGORA2 Streptococcus mutans 4SM1, a genome-scale metabolic model of Streptococcus mutans 4SM1, version 2.01. It holds 4 reactions and 4 genes.

reaction | equation | compartment | EC | gene rule | PMID
DHPR: 6, 7-Dihydropteridine Reductase | 6,7-dihydrobiopterin + H+ + NADH => NAD+ + 5,6,7,8-tetrahydrobiopterin | cytosol | 1.5.1.34 | SMU22_RS08190 or SMU22_RS00940 | -
GTPCI: GTP Cyclohydrolase I | GTP + H2O => 7,8-dihydroneopterin 3-triphosphate(4-) + Formate + H+ | cytosol | 3.5.4.16 | 857150.3.609_1.peg | -
PTHPS: 6-Pyruvoyltetrahydropterin Synthase | 7,8-dihydroneopterin 3-triphosphate(4-) => 6-pyruvoyl-5,6,7,8-tetrahydropterin + triphosphate(5-) | cytosol | 4.2.3.12 | WP_002266457.1 | -
r0398: NADPH:6, 7-Dihydropteridine Oxidoreductase Ec:1.5.1.34 | 6,7-dihydrobiopterin + H+ + NADPH => NADP+ + 5,6,7,8-tetrahydrobiopterin | cytosol | - | SMU22_RS00940 or SMU22_RS08190 | -